bin_48 (msysbio/microbetag): genome-scale metabolic model of an organism or community that the file does not name
File bin_48.xml in the GitHub repository msysbio/microbetag.

The model has 1258 reactions, 1176 metabolites and 814 genes. Metabolites by compartment: cytosol 1092, extracellular space 84.
The model file names no subsystems; reactions are grouped by the subsystem or pathway that their identifiers have in BiGG, VMH, KEGG or MetaCyc, so a group may be only a fragment of its pathway.

Subsystems (reactions, genes):
- Reactions with no subsystem: 315, 226
- Transport: 101, 110
- Exchange and demand reactions: 87, 0
- Purine metabolism: 62, 43
- Pyrimidine metabolism: 44, 33
- Arginine and proline metabolism: 29, 33
- Cysteine and methionine metabolism: 28, 27
- Fatty acid biosynthesis: 28, 18
- Glycine, serine and threonine metabolism: 26, 30
- Porphyrin and chlorophyll metabolism: 23, 17
- Valine, leucine and isoleucine degradation: 22, 17
- Fatty acid elongation: 19, 8
- Lipopolysaccharide biosynthesis: 19, 17
- Glycolysis / Gluconeogenesis: 18, 22
- Phenylalanine, tyrosine and tryptophan biosynthesis: 18, 18
- Alanine, aspartate and glutamate metabolism: 17, 25
- Histidine metabolism: 15, 15
- Nicotinate and nicotinamide metabolism: 15, 17
- Ubiquinone and other terpenoid-quinone biosynthesis: 15, 10
- Folate biosynthesis: 14, 12
- Pantothenate and CoA biosynthesis: 14, 9
- Pentose phosphate pathway: 13, 12
- Valine, leucine and isoleucine biosynthesis: 12, 9
- Fatty Acid Degradation: 12, 11
- Lysine biosynthesis: 12, 10
- Citrate cycle (TCA cycle): 11, 12
- Terpenoid backbone biosynthesis: 11, 7
- Amino sugar and nucleotide sugar metabolism: 11, 10
- Riboflavin metabolism: 9, 5
- Pyruvate metabolism: 9, 12
- Galactose metabolism: 9, 7
- Thiamine metabolism: 8, 5
- One carbon pool by folate: 8, 8
- Propanoate metabolism: 8, 9
- molybdenum cofactor biosynthesis: 8, 6
- biotin biosynthesis I: 8, 8
- Peptidoglycan biosynthesis: 7, 5
- Phenylalanine metabolism: 7, 10
- Glyoxylate and dicarboxylate metabolism: 7, 9
- superpathway of chorismate metabolism: 7, 4
- Biotin metabolism: 7, 5
- Starch and sucrose metabolism: 6, 7
- Streptomycin biosynthesis: 6, 6
- Vitamin B6 metabolism: 6, 5
- Tryptophan metabolism: 6, 4
- Fructose and mannose metabolism: 6, 5
- Nitrogen metabolism: 6, 6
- Glutathione metabolism: 5, 14
- Methane metabolism: 5, 6
- Carbon fixation in photosynthetic organisms: 4, 7
- Synthesis and degradation of ketone bodies: 4, 4
- Pentose and glucuronate interconversions: 3, 5
- Tyrosine metabolism: 3, 5
- Sulfur metabolism: 3, 7
- Glycerolipid metabolism: 3, 5
- beta-Alanine metabolism: 3, 4
- 6-hydroxymethyl-dihydropterin diphosphate biosynthesis II (Methanocaldococcus): 3, 0
- ubiquinol-8 biosynthesis (eukaryotic): 3, 0
- glycine biosynthesis II: 3, 0
- Ascorbate and aldarate metabolism: 2, 2
- Taurine and hypotaurine metabolism: 2, 2
- Inositol phosphate metabolism: 2, 1
- Butanoate metabolism: 2, 5
- Glycerophospholipid metabolism: 2, 1
- Lipoic acid metabolism: 2, 2
- Lysine degradation: 2, 1
- Lipid A-core biosynthesis (E. coli K-12): 2, 1
- D-Glutamine and D-glutamate metabolism: 2, 2
- adenosylcobalamin biosynthesis II (aerobic): 2, 2
- D-Alanine metabolism: 2, 2
- aerobic respiration I (cytochrome c): 2, 5
- long-chain fatty acid activation: 2, 3
- bis(guanylyl molybdenum cofactor) biosynthesis: 2, 1
- superpathway of (Kdo)2-lipid A biosynthesis: 1, 1
- (aminomethyl)phosphonate degradation: 1, 1
- sporopollenin precursors biosynthesis: 1, 1
- Cyanoamino acid metabolism: 1, 1
- L-lysine biosynthesis I: 1, 1
- superpathway of phospholipid biosynthesis I (bacteria): 1, 1
- superoxide radicals degradation: 1, 1
- Benzoate degradation: 1, 1
- choline-O-sulfate degradation: 1, 1
- Aminoacyl-tRNA biosynthesis: 1, 1
- rubber biosynthesis: 1, 1
- glycerol degradation V: 1, 1
- formaldehyde oxidation II (glutathione-dependent): 1, 1
- heterolactic fermentation: 1, 1
- ATP biosynthesis: 1, 8
- Geraniol degradation: 1, 1
- Biosynthesis of unsaturated fatty acids: 1, 1
- ophiobolin F biosynthesis: 1, 1
- enterobacterial common antigen biosynthesis: 1, 2
- Carbon fixation pathways in prokaryotes: 1, 2
- Aminobenzoate degradation: 1, 1
- superpathway of histidine, purine, and pyrimidine biosynthesis: 1, 1
- 9-decynoate biosynthesis: 1, 5
- superpathway of purine nucleotides de novo biosynthesis II: 1, 1
- pentose phosphate pathway (oxidative branch) I: 1, 2
- beta-alanine biosynthesis II: 1, 1
- thiamine diphosphate biosynthesis I (E. coli): 1, 1
- thiazole biosynthesis II (aerobic bacteria): 1, 1
- biotin biosynthesis II: 1, 1
- guanylyl molybdenum cofactor biosynthesis: 1, 1
- L-lysine degradation V: 1, 1
- pyruvate fermentation to acetate and lactate I: 1, 3
- S-methyl-5'-thioadenosine degradation III: 1, 1
- methylerythritol phosphate pathway I: 1, 1
- lipoate biosynthesis and incorporation III (Bacillus): 1, 1
- L-lysine degradation VII: 1, 0
- pyridoxal 5'-phosphate biosynthesis II: 1, 0
- L-histidine degradation V: 1, 0
- superpathway of pentose and pentitol degradation: 1, 0

Biomass reaction biomass: 0.00280616 Mn2+ + 0.0250106 core oligosaccharide lipid A + 0.00280616 Ca2+ + 0.0311453 Stearoylcardiolipin (B. subtilis) + 0.00280616 Calomide + 0.00280616 Tetrahydrofolate + 0.00280616 Ubiquinone-8 + 0.00280616 Heme + 0.00280616 Fe2+ + 0.0250106 Peptidoglycan polymer (n subunits) + 0.00280616 Menaquinone 8 + 0.00280616 Riboflavin + 0.00280616 NAD + 0.00280616 Siroheme + 40.1102 ATP + 0.219088 L-Glutamate + 0.0908319 UTP + 0.00280616 FMN + 0.00280616 Spermidine + 0.00280616 CoA + 0.0311453 phosphatidylethanolamine dioctadecanoyl + 0.0311453 Phosphatidylglycerol dioctadecanoyl + 0.00280616 Sulfate + 0.427934 L-Alanine + DNA replication + 0.00280616 Zn2+ + 0.211073 L-Threonine + 0.00280616 10-Formyltetrahydrofolate + 0.00280616 Pyridoxal phosphate + 0.00280616 BIOT + 0.00280616 ACP + 0.246697 L-Arginine + 0.00280616 S-Adenosyl-L-methionine + 0.0157642 TTP + Protein biosynthesis + 0.135407 GTP + 0.375389 L-Leucine + 0.00280616 GSH + 0.00280616 Co2+ + 0.00280616 Cu2+ + 0.200831 L-Aspartate + 0.184355 L-Proline + 0.0841036 CTP + 0.00280616 2-Demethylmenaquinone 8 + 0.241799 L-Isoleucine + 0.219088 L-Glutamine + 0.00280616 NADP + 0.00280616 5-Methyltetrahydrofolate + 0.50987 Glycine + 0.154519 L-Phenylalanine + RNA transcription + 0.00280616 Putrescine + 0.0162769 dCTP + 0.200831 L-Asparagine + 0.127801 L-Methionine + 0.00280616 UDP-N-acetylglucosamine + 0.0157642 dATP + 0.00280616 Cl- + 0.352233 L-Valine + 0.0250106 Bactoprenyl diphosphate + 0.120677 L-Tyrosine + 0.0472019 L-Tryptophan + 0.0162769 dGTP + 0.00280616 fe3 + 0.0761465 L-Cysteine + 0.00280616 TPP + 0.0792636 L-Histidine + 35.5403 H2O + 0.00280616 FAD + 0.179456 L-Serine + 0.00280616 K+ + 0.285438 L-Lysine + 0.00280616 Mg => Biomass + 0.00280616 Dimethylbenzimidazole + 0.00280616 apo-ACP + 40 ADP + 40 H+ + 0.4846 PPi + 39.9972 Phosphate + 0.0250106 Peptidoglycan polymer (n-1 subunits) + 0.00280616 Cobinamide